Carbon fixation in photosynthetic organisms - Agaricus bisporus var. bisporus H97
KEGG pathway abv00710
Organism: Agaricus bisporus var. bisporus H97 (Eukaryotes > Fungi > Basidiomycetes > Agaricomycetes)
The steps and any description are KEGG's general ones. This genome's genes are matched to them by orthology.
Class: Metabolism > Energy metabolism

Reductive pentose phosphate cycle (Calvin cycle) (module M00165, partly present)
1. CO2 + D-Ribulose 1,5-bisphosphate => 3-Phospho-D-glycerate. Reaction R00024. No gene is listed for this step.
2. 3-Phospho-D-glycerate => 3-Phospho-D-glyceroyl phosphate. ATP + 3-Phospho-D-glycerate <=> ADP + 3-Phospho-D-glyceroyl phosphate (R01512, EC 2.7.2.3). Catalysed by phosphoglycerate kinase: AGABI2DRAFT_190666 (AGABI2DRAFT190666).
3. 3-Phospho-D-glyceroyl phosphate => D-Glyceraldehyde 3-phosphate. D-Glyceraldehyde 3-phosphate + Orthophosphate + NAD+ <=> 3-Phospho-D-glyceroyl phosphate + NADH + H+ (R01061, EC 1.2.1.12). Catalysed by glyceraldehyde 3-phosphate dehydrogenase (phosphorylating): AGABI2DRAFT_138631 (AGABI2DRAFT138631), AGABI2DRAFT_153444 (AGABI2DRAFT153444).
4. D-Glyceraldehyde 3-phosphate <=> Glycerone phosphate (R01015, EC 5.3.1.1). Catalysed by triosephosphate isomerase (TIM): AGABI2DRAFT_195423 (AGABI2DRAFT195423).
5. D-Glyceraldehyde 3-phosphate + Glycerone phosphate => D-Fructose 1,6-bisphosphate. D-Fructose 1,6-bisphosphate <=> Glycerone phosphate + D-Glyceraldehyde 3-phosphate (R01068, EC 4.1.2.13). Catalysed by fructose-bisphosphate aldolase, class II: AGABI2DRAFT_211680 (AGABI2DRAFT211680), AGABI2DRAFT_192128 (AGABI2DRAFT192128).
6. D-Fructose 1,6-bisphosphate => D-Fructose 6-phosphate. D-Fructose 1,6-bisphosphate + H2O <=> D-Fructose 6-phosphate + Orthophosphate (R00762, EC 3.1.3.11). Catalysed by fructose-1,6-bisphosphatase I: AGABI2DRAFT_199426 (AGABI2DRAFT199426).
7. D-Fructose 6-phosphate + D-Glyceraldehyde 3-phosphate <=> D-Erythrose 4-phosphate + D-Xylulose 5-phosphate (R01067, EC 2.2.1.1). Catalysed by transketolase: AGABI2DRAFT_190736 (AGABI2DRAFT190736).
8. D-Erythrose 4-phosphate + Glycerone phosphate => Sedoheptulose 1,7-bisphosphate. Sedoheptulose 1,7-bisphosphate <=> Glycerone phosphate + D-Erythrose 4-phosphate (R01829, EC 4.1.2.13). Catalysed by fructose-bisphosphate aldolase, class II: AGABI2DRAFT_211680, AGABI2DRAFT_192128.
9. From the product of step 7: D-Erythrose 4-phosphate + D-Fructose 6-phosphate => Sedoheptulose 7-phosphate + D-Glyceraldehyde 3-phosphate. Sedoheptulose 7-phosphate + D-Glyceraldehyde 3-phosphate <=> D-Erythrose 4-phosphate + D-Fructose 6-phosphate (R08575, EC 2.2.1.2). Catalysed by transaldolase: AGABI2DRAFT_120744 (AGABI2DRAFT120744), AGABI2DRAFT_195442 (AGABI2DRAFT195442).
10. From the product of step 8: Sedoheptulose 1,7-bisphosphate => Sedoheptulose 7-phosphate. Reaction R01845. No gene is listed for this step.
11. Sedoheptulose 7-phosphate + D-Glyceraldehyde 3-phosphate <=> D-Ribose 5-phosphate + D-Xylulose 5-phosphate (R01641, EC 2.2.1.1). Catalysed by transketolase: AGABI2DRAFT_190736.
12. D-Ribose 5-phosphate <=> D-Ribulose 5-phosphate (R01056, EC 5.3.1.6). Catalysed by ribose 5-phosphate isomerase A: AGABI2DRAFT_138922 (AGABI2DRAFT138922).
13. From the product of step 11: D-Xylulose 5-phosphate => D-Ribulose 5-phosphate. D-Ribulose 5-phosphate <=> D-Xylulose 5-phosphate (R01529, EC 5.1.3.1). Catalysed by ribulose-phosphate 3-epimerase: AGABI2DRAFT_189948 (AGABI2DRAFT189948).
14. D-Ribulose 5-phosphate => D-Ribulose 1,5-bisphosphate. Reaction R01523. No gene is listed for this step.

Further reactions
Oxaloacetate <=> L-Aspartate. L-Aspartate + 2-Oxoglutarate <=> Oxaloacetate + L-Glutamate (R00355, EC 2.6.1.1). Catalysed by aspartate aminotransferase, cytoplasmic: AGABI2DRAFT_190572 (AGABI2DRAFT190572); aspartate aminotransferase, mitochondrial: AGABI2DRAFT_189667 (AGABI2DRAFT189667).
Oxaloacetate => (S)-Malate. (S)-Malate + NAD+ <=> Oxaloacetate + NADH + H+ (R00342, EC 1.1.1.37). Catalysed by malate dehydrogenase: AGABI2DRAFT_192140 (AGABI2DRAFT192140), AGABI2DRAFT_187815 (AGABI2DRAFT187815).
Pyruvate <=> L-Alanine. L-Alanine + 2-Oxoglutarate <=> Pyruvate + L-Glutamate (R00258, EC 2.6.1.2). Catalysed by alanine transaminase: AGABI2DRAFT_138566 (AGABI2DRAFT138566).
(S)-Malate <=> Pyruvate + CO2. (S)-Malate + NADP+ <=> Pyruvate + CO2 + NADPH + H+ (R00216, EC 1.1.1.40). Catalysed by malate dehydrogenase (oxaloacetate-decarboxylating)(NADP+): AGABI2DRAFT_186569 (AGABI2DRAFT186569), AGABI2DRAFT_194243 (AGABI2DRAFT194243).
